A KEGG organism pathway
Organism: Methylobacterium sp. AMS5 (Prokaryotes > Bacteria > Alphaproteobacteria > Methylobacterium)
The steps and any description are KEGG's general ones. This genome's genes are matched to them by orthology.

Reaction sequence 1:
(1) Propanoyl-CoA => (S)-Methylmalonyl-CoA. ATP + Propanoyl-CoA + HCO3- <=> ADP + Orthophosphate + (S)-Methylmalonyl-CoA (R01859, EC 6.4.1.3). Catalysed by propionyl-CoA carboxylase alpha subunit: Y590_14530; propionyl-CoA carboxylase beta subunit: Y590_00855.
(2) (S)-Methylmalonyl-CoA <=> (R)-Methylmalonyl-CoA. (R)-Methylmalonyl-CoA <=> (S)-Methylmalonyl-CoA (R02765, EC 5.1.99.1). Catalysed by methylmalonyl-CoA/ethylmalonyl-CoA epimerase: Y590_04435.
(3) (R)-Methylmalonyl-CoA <=> Succinyl-CoA (R00833, EC 5.4.99.2). Catalysed by methylmalonyl-CoA mutase: Y590_11535, Y590_24500.

Further reactions:
- Propenoyl-CoA <=> 3-Hydroxypropionyl-CoA. 3-Hydroxypropionyl-CoA <=> Propenoyl-CoA + H2O (R03045, EC 4.2.1.17). Catalysed by 3-hydroxyacyl-CoA dehydrogenase / enoyl-CoA hydratase / 3-hydroxybutyryl-CoA epimerase: Y590_15830, Y590_22170.
- 3-Oxopropanoate => Acetyl-CoA. 3-Oxopropanoate + CoA + NAD+ <=> Acetyl-CoA + CO2 + NADH + H+ (R00705, EC 1.2.1.18, 1.2.1.27). Catalysed by malonate-semialdehyde dehydrogenase (acetylating) / methylmalonate-semialdehyde dehydrogenase: Y590_17225, Y590_17655.
- 3-Oxopropanoate => Acetyl-CoA. 3-Oxopropanoate + CoA + NADP+ <=> Acetyl-CoA + CO2 + NADPH + H+ (R00706, EC 1.2.1.18). Catalysed by malonate-semialdehyde dehydrogenase (acetylating) / methylmalonate-semialdehyde dehydrogenase: Y590_17225, Y590_17655.
- (Z)-But-2-ene-1,2,3-tricarboxylate <=> (2S,3R)-3-Hydroxybutane-1,2,3-tricarboxylate. (2S,3R)-3-Hydroxybutane-1,2,3-tricarboxylate <=> (Z)-But-2-ene-1,2,3-tricarboxylate + H2O (R04425, EC 4.2.1.99). Catalysed by aconitate hydratase A / 2-methylisocitrate dehydratase: Y590_12630.
- Propanoyl-CoA <=> Propionyladenylate. Propionyladenylate + CoA <=> AMP + Propanoyl-CoA (R00926, EC 6.2.1.1, 6.2.1.17). Catalysed by acetyl-CoA synthetase: Y590_12240, Y590_22605; propionyl-CoA synthetase: Y590_09315.
- Propionyladenylate <=> Propanoate. ATP + Propanoate <=> Diphosphate + Propionyladenylate (R01354, EC 6.2.1.1, 6.2.1.17). Catalysed by acetyl-CoA synthetase: Y590_12240, Y590_22605; propionyl-CoA synthetase: Y590_09315.
- Propanoate <=> Propanoyl-CoA. ATP + Propanoate + CoA <=> ADP + Orthophosphate + Propanoyl-CoA (R00920, EC 6.2.1.13). Catalysed by acetate---CoA ligase (ADP-forming): Y590_19215.
- Propanoyl phosphate <=> Propanoyl-CoA. Propanoyl-CoA + Orthophosphate <=> Propanoyl phosphate + CoA (R00921, EC 2.3.1.8). Catalysed by phosphate acetyltransferase: Y590_01247, Y590_16425.
- Enzyme N6-(dihydrolipoyl)lysine => Enzyme N6-(lipoyl)lysine. Enzyme N6-(dihydrolipoyl)lysine + NAD+ <=> Enzyme N6-(lipoyl)lysine + NADH + H+ (R07618, EC 1.8.1.4). Catalysed by dihydrolipoyl dehydrogenase: Y590_07765, Y590_13460, Y590_20340.
- Propanoate <=> Propanoyl-CoA. Acetyl-CoA + Propanoate <=> Acetate + Propanoyl-CoA (R00928, EC 2.8.3.1). Catalysed by propionate CoA-transferase: Y590_09880.
- Propanoate <=> Propanoyl phosphate. ATP + Propanoate <=> ADP + Propanoyl phosphate (R01353, EC 2.7.2.1). Catalysed by acetate kinase: Y590_01820, Y590_17305.
- Propenoyl-CoA => Propanoyl-CoA. Propanoyl-CoA + NADP+ <=> Propenoyl-CoA + NADPH + H+ (R00919, EC 1.3.1.-). Catalysed by acrylyl-CoA reductase (NADPH): Y590_19105.
- 3-Oxopropanoate <=> beta-Alanine. L-Alanine + 3-Oxopropanoate <=> Pyruvate + beta-Alanine (R00907, EC 2.6.1.18). Catalysed by beta-alanine--pyruvate transaminase: Y590_17650.
- Acetyl-CoA => Malonyl-CoA. ATP + Acetyl-CoA + HCO3- <=> ADP + Orthophosphate + Malonyl-CoA (R00742, EC 6.4.1.2). Catalysed by acetyl-CoA carboxylase, biotin carboxylase subunit: Y590_04590; acetyl-CoA carboxylase carboxyl transferase subunit alpha: Y590_24165; acetyl-CoA carboxylase carboxyl transferase subunit beta: Y590_22660; acetyl-CoA carboxylase biotin carboxyl carrier protein: Y590_04585.
- Malonyl-CoA => Acetyl-CoA. Malonyl-CoA <=> Acetyl-CoA + CO2 (R00233, EC 4.1.1.9). Catalysed by malonyl-CoA decarboxylase: Y590_24150.
- (S)-Methylmalonate semialdehyde => Propanoyl-CoA. (S)-Methylmalonate semialdehyde + CoA + NAD+ <=> Propanoyl-CoA + CO2 + NADH + H+ (R00935, EC 1.2.1.27). Catalysed by malonate-semialdehyde dehydrogenase (acetylating) / methylmalonate-semialdehyde dehydrogenase: Y590_17225, Y590_17655.
- Succinate <=> Succinyl-CoA. ATP + Succinate + CoA <=> ADP + Orthophosphate + Succinyl-CoA (R00405, EC 6.2.1.5). Catalysed by succinyl-CoA synthetase alpha subunit: Y590_07745, Y590_17380; succinyl-CoA synthetase beta subunit: sucC (Y590_07740), Y590_17375.
- Hydroxyacetone => Propane-1,2-diol. Propane-1,2-diol + NAD+ <=> Hydroxyacetone + NADH + H+ (R10717, EC 1.1.1.6). Catalysed by glycerol dehydrogenase: gldA (Y590_05730).
- (S)-Lactaldehyde <=> Methylglyoxal. (S)-Lactaldehyde + NAD+ <=> Methylglyoxal + NADH + H+ (R10715, EC 1.1.1.6). Catalysed by glycerol dehydrogenase: gldA.
- (S)-Lactate <=> Lactoyl-CoA. Lactoyl-CoA + Propanoate <=> (S)-Lactate + Propanoyl-CoA (R01449, EC 2.8.3.1). Catalysed by propionate CoA-transferase: Y590_09880.

The pathway described above: Propanoate metabolism - Methylobacterium sp. AMS5
KEGG pathway meta00640
Class: Metabolism > Carbohydrate metabolism

Modules complete in this genome:
- Propanoyl-CoA metabolism, propanoyl-CoA => succinyl-CoA (M00741)
